Limonene and pinene degradation in an organism or community that the file does not name
Subsystem of Skeletal Muscle ['T1(81429)'] (ACabbia/tissueModels-distance), a genome-scale metabolic model of an organism or community that the file does not name. It holds 4 reactions and 5 genes.
The model file names no subsystems; reactions are grouped by the subsystem or pathway that their identifiers have in BiGG, VMH, KEGG or MetaCyc, so a group may be only a fragment of its pathway.

- cis-2-Methyl-5-isopropylhexa-2,5-dienoyl-CoA + H2O ⇌ 3-Hydroxy-2,6-dimethyl-5-methylene-heptanoyl-CoA in the mitochondrion. cis-2-Methyl-5-isopropylhexa-2,5-dienoyl-CoA hydro-lyase (m) (EC 4.2.1.17), encoded by (HGNC:4801 and HGNC:4803) or HGNC:890.
- H2O + trans-2-Methyl-5-isopropylhexa-2,5-dienoyl-CoA ⇌ 3-Hydroxy-2,6-dimethyl-5-methylene-heptanoyl-CoA in the mitochondrion. trans-2-Methyl-5-isopropylhexa-2,5-dienoyl-CoA hydro-lyase (m) (EC 4.2.1.17), encoded by (HGNC:4801 and HGNC:4803) or HGNC:890.
- cis-2-Methyl-5-isopropylhexa-2,5-dienoyl-CoA + H2O ⇌ 3-Hydroxy-2,6-dimethyl-5-methylene-heptanoyl-CoA in the peroxisome. cis-2-Methyl-5-isopropylhexa-2,5-dienoyl-CoA hydro-lyase (x) (EC 4.2.1.17), encoded by HGNC:3149 or HGNC:3247.
- H2O + trans-2-Methyl-5-isopropylhexa-2,5-dienoyl-CoA ⇌ 3-Hydroxy-2,6-dimethyl-5-methylene-heptanoyl-CoA in the peroxisome. trans-2-Methyl-5-isopropylhexa-2,5-dienoyl-CoA hydro-lyase (x) (EC 4.2.1.17), encoded by HGNC:3149 or HGNC:3247.

Genes: HGNC:4801, HGNC:4803, HGNC:890, HGNC:3149, HGNC:3247